A KEGG organism pathway
Organism: Buchnera aphidicola W106 (Myzus persicae) (Prokaryotes > Bacteria > Enterobacteria > Buchnera)
Derived from the reference map by orthology, which does not show that the pathway is active here.

Reaction sequence 1:
(1) L-Serine <=> O-Acetyl-L-serine. L-Serine + Acetyl-CoA <=> O-Acetyl-L-serine + CoA (R00586, EC 2.3.1.30). Catalysed by serine O-acetyltransferase: cyse (BUMPW106_CDS00536).
(2) O-Acetyl-L-serine + Hydrogen sulfide => L-Cysteine. O-Acetyl-L-serine + Hydrogen sulfide <=> L-Cysteine + Acetate (R00897, EC 2.5.1.47). Catalysed by cysteine synthase: cysk (BUMPW106_CDS00524).

Reaction sequence 2 (genes listed for only part of it):
(1) L-Aspartate => 4-Phospho-L-aspartate. ATP + L-Aspartate <=> ADP + 4-Phospho-L-aspartate (R00480, EC 2.7.2.4). Catalysed by bifunctional aspartokinase / homoserine dehydrogenase 1: thra (BUMPW106_CDS00401).
(2) 4-Phospho-L-aspartate => L-Aspartate 4-semialdehyde. L-Aspartate 4-semialdehyde + Orthophosphate + NADP+ <=> 4-Phospho-L-aspartate + NADPH + H+ (R02291, EC 1.2.1.11). Catalysed by aspartate-semialdehyde dehydrogenase: asd (BUMPW106_CDS00151).
(3) L-Aspartate 4-semialdehyde <=> L-Homoserine. L-Homoserine + NAD+ <=> L-Aspartate 4-semialdehyde + NADH + H+ (R01773, EC 1.1.1.3). Catalysed by bifunctional aspartokinase / homoserine dehydrogenase 1: thra. Alternatively: L-Homoserine + NADP+ <=> L-Aspartate 4-semialdehyde + NADPH + H+ (R01775, EC 1.1.1.3). Catalysed by bifunctional aspartokinase / homoserine dehydrogenase 1: thra.
(4) L-Homoserine <=> O-Succinyl-L-homoserine. Reaction R01777. No gene is listed for this step.
(5) O-Succinyl-L-homoserine => L-Cystathionine. Reaction R03260. No gene is listed for this step.
(6) From the product of step 3: L-Homoserine => O-Phospho-L-homoserine. ATP + L-Homoserine <=> ADP + O-Phospho-L-homoserine (R01771, EC 2.7.1.39). Catalysed by homoserine kinase: thrb (BUMPW106_CDS00402).
(7) O-Phospho-L-homoserine => L-Cystathionine. Reaction R13363. No gene is listed for this step.
(8) L-Cystathionine => L-Homocysteine. Reaction R01286. No gene is listed for this step.
(9) L-Homocysteine => L-Methionine. 5-Methyltetrahydropteroyltri-L-glutamate + L-Homocysteine <=> Tetrahydropteroyltri-L-glutamate + L-Methionine (R04405, EC 2.1.1.14). Catalysed by 5-methyltetrahydropteroyltriglutamate--homocysteine methyltransferase: mete (BUMPW106_CDS00556).

Further reactions:
  L-Methionine => S-Adenosyl-L-methionine. Orthophosphate + Diphosphate + S-Adenosyl-L-methionine <=> ATP + L-Methionine + H2O (R00177, EC 2.5.1.6). Catalysed by S-adenosylmethionine synthetase: metk (BUMPW106_CDS00191).
  S-Adenosyl-L-methionine => S-Adenosylmethioninamine. S-Adenosyl-L-methionine + H+ <=> S-Adenosylmethioninamine + CO2 (R00178, EC 4.1.1.50). Catalysed by S-adenosylmethionine decarboxylase: sped (BUMPW106_CDS00387).
  S-Adenosylmethioninamine => 5'-Methylthioadenosine. S-Adenosylmethioninamine + Putrescine <=> 5'-Methylthioadenosine + Spermidine (R01920, EC 2.5.1.16). Catalysed by spermidine synthase: spee (BUMPW106_CDS00386).
  5'-Methylthioadenosine => 5-Methylthio-D-ribose. 5'-Methylthioadenosine + H2O <=> Adenine + 5-Methylthio-D-ribose (R01401, EC 3.2.2.9). Catalysed by adenosylhomocysteine nucleosidase: pfs (BUMPW106_CDS00385).
  S-Adenosyl-L-homocysteine => S-Ribosyl-L-homocysteine. S-Adenosyl-L-homocysteine + H2O <=> S-Ribosyl-L-homocysteine + Adenine (R00194, EC 3.2.2.9). Catalysed by adenosylhomocysteine nucleosidase: pfs.
  (S)-2-Aminobutanoate => gamma-L-Glutamyl-L-2-aminobutyrate. ATP + L-Glutamate + (S)-2-Aminobutanoate <=> ADP + Orthophosphate + gamma-L-Glutamyl-L-2-aminobutyrate (R10993, EC 6.3.2.2). Catalysed by glutamate---cysteine ligase: gsha (BUMPW106_CDS00192).
  O-Phospho-L-serine <=> 3-Phosphonooxypyruvate. O-Phospho-L-serine + 2-Oxoglutarate <=> 3-Phosphonooxypyruvate + L-Glutamate (R04173, EC 2.6.1.52). Catalysed by phosphoserine aminotransferase: serc (BUMPW106_CDS00283).
  O-Phospho-L-serine => L-Cysteine. O-Phospho-L-serine + Hydrogen sulfide <=> L-Cysteine + Orthophosphate (R07274, EC 2.5.1.47). Catalysed by cysteine synthase: cysk.

Name of this pathway: Cysteine and methionine metabolism - Buchnera aphidicola W106 (Myzus persicae)
KEGG pathway bapw00270
Class: Metabolism > Amino acid metabolism

Cysteine and methionine are sulfur-containing amino acids. Cysteine is synthesized from serine through different pathways in different organism groups. In bacteria and plants, cysteine is converted from serine (via acetylserine) by transfer of hydrogen sulfide. In animals, methionine-derived homocysteine is used as sulfur source and its condensation product with serine (cystathionine) is converted to cysteine. Cysteine is metabolized to pyruvate in multiple routes. Methionine is an essential amino acid, which animals cannot synthesize. In bacteria and plants, methionine is synthesized from aspartate. S-Adenosylmethionine (SAM), synthesized from methionine and ATP, is a methyl group donor in many important transfer reactions including DNA methylation for regulation of gene expression. SAM may also be used to regenerate methionine in the methionine salvage pathway.

Modules complete in this genome:
  Cysteine biosynthesis, serine => cysteine (M00021)
